One subsystem of Elusimicrobium minutum Pei191 (ModelSEED/ProjectNotebooks), a genome-scale metabolic model of Elusimicrobium minutum Pei191: 3 reactions and 2 genes.
The model file names no subsystems; reactions are grouped by the subsystem or pathway that their identifiers have in BiGG, VMH, KEGG or MetaCyc, so a group may be only a fragment of its pathway.

- 2 Geranylgeranyl diphosphate -> Prephytoene diphosphate + PPi in the cytosol. Geranylgeranyl-diphosphate:geranylgeranyl-diphosphate (EC 2.5.1.32, 2.5.1.99), encoded by peg_176 or peg_28.
- Prephytoene diphosphate -> PPi + 15-cis-Phytoene in the cytosol. prephytoene diphosphate:geranylgeranyl-diphosphate (EC 2.5.1.32), encoded by peg_176 or peg_28.
- Prephytoene diphosphate -> PPi + Phytoene in the cytosol. prephytoene diphosphate:geranylgeranyl-diphosphate (EC 2.5.1.32), encoded by peg_176 or peg_28.

Genes: peg_176, peg_28

Subsystem: Carotenoid biosynthesis